One subsystem of Path2Models BMID000000140248, a genome-scale metabolic model of Streptomyces coelicolor (strain ATCC BAA-471 / A3(2) / M145): 6 reactions and 17 genes.
The model assigns no subsystems; reactions are grouped by the KEGG pathway of their KEGG reaction, so a group may be only a fragment of its pathway. Arrows are two-way because the pipeline did not curate directions.

1. 3-methylcrotonyl-CoA:acetyl-CoA C-acyltransferase, EC 2.3.1.16
   CoA + 5-methyl-3-oxo-4-hexenoyl-CoA <=> acetyl-CoA(4-) + 3-methylbut-2-enoyl-CoA  (intracellular)
   Genes: SCO1324 or SCO6027 or SCO6701 or SCO6967

2. 7-methyl-3-oxo-6-octenoyl-CoA:acetyl-CoA C-acyltransferase, EC 2.3.1.-, 2.3.1.16
   CoA + 7-methyl-3-oxooct-6-enoyl-CoA OK <=> acetyl-CoA(4-) + 5-methylhex-4-enoyl-CoA  (intracellular)
   Genes: SCO1324 or SCO6027 or SCO6701 or SCO6967

3. R08092, EC 1.3.99.-
   FADH2 + (2E)-5-methylhexa-2,4-dienoyl-CoA <=> 5-methylhex-4-enoyl-CoA + FAD  (intracellular)
   Genes: SCO1197 or SCO1209 or SCO1428 or SCO1701 or SCO3051 or SCO3800 or SCO4382 or SCO5693 or SCO5984 or SCO6469

4. 3-hydroxy-5-methylhex-4-enoyl-CoA:NAD+ oxidoreductase, EC 1.1.1.35
   H(+) + NADH(2-) + 5-methyl-3-oxo-4-hexenoyl-CoA <=> 3-hydroxy-5-methylhex-4-enoyl-CoA + NAD(+)  (intracellular)
   Genes: SCO6732

5. 3-hydroxy-5-methylhex-4-enoyl-CoA hydro-lyase, EC 4.2.1.-, 4.2.1.17
   H2O + (2E)-5-methylhexa-2,4-dienoyl-CoA <=> 3-hydroxy-5-methylhex-4-enoyl-CoA  (intracellular)
   Genes: SCO4384 or SCO6732

6. 3-hydroxy-3-(4-methylpent-3-en-1-yl)glutaryl-CoA acetate-lyase (7-methyl-3-oxooct-6-enoyl-CoA-forming), EC 4.1.3.26, 4.1.3.4
   4 H(+) + acetate + 7-methyl-3-oxooct-6-enoyl-CoA OK <=> 4 H(+) + 3-hydroxy-3-(4-methylpent-3-en-1-yl)glutaryl-CoA(5-)  (intracellular)
   Genes: SCO2778

Subsystem: Geraniol degradation